One subsystem of AGORA2 Lachnospiraceae bacterium sp 5 1 63FAA, a genome-scale metabolic model of Lachnospiraceae bacterium sp 5 1 63FAA, version 2.01: 17 reactions and 13 genes.
Reactions are grouped by the subsystem they have in other AGORA2 strains.

- L-aspartate + H2O + O2 → Hydrogen peroxide + Ammonium + Oxaloacetate in the cytoplasm. L-aspartate oxidase (EC 1.4.3.16), encoded by 658089.3.peg.457.
- L-aspartate + NAD+ → 2 H+ + Iminoaspartate + NADH in the cytoplasm. L-aspartate oxidase (EC 1.4.3.16), encoded by 658089.3.peg.457.
- Dihydroxyacetone phosphate + Iminoaspartate → 2 H2O + phosphate + quinolinate(2-) in the cytoplasm. quinolinate synthase (EC 4.1.99.-), encoded by 658089.3.458.peg.
- 2 H+ + 5-Phospho-alpha-D-ribose 1-diphosphate + quinolinate(2-) → CO2 + Nicotinate D-ribonucleotide + Diphosphate in the cytoplasm. Nicotinate-Nucleotide Diphosphorylase (Carboxylating) (EC 2.4.2.19), encoded by 658089.3.456.peg.
- ATP + H+ + Nicotinate D-ribonucleotide → Deamino-NAD+ + Diphosphate in the cytoplasm. Nicotinate-Nucleotide Adenylyltransferase (EC 2.7.7.1, 2.7.7.18), encoded by 658089.3.37.peg.
- ATP + Deamino-NAD+ + Ammonium → AMP + H+ + NAD+ + Diphosphate in the cytoplasm. NAD synthase (nh3) (EC 6.3.1.5, 6.3.5.1), encoded by 658089.3.2336.peg.
- ATP + Deamino-NAD+ + L-glutamine + H2O → AMP + L-glutamate + H+ + NAD+ + Diphosphate in the cytoplasm. NAD Synthase (Glutamine-Hydrolysing) (EC 6.3.5.1), encoded by 658089.3.peg.2336.
- H2O + NMN ⇌ Ammonium + Nicotinate D-ribonucleotide in the cytoplasm. Nicotinamide-D-Ribonucleotide Amidohydrolase (EC 3.5.1.42), encoded by 658089.3.peg.36.
- L-aspartate + O2 → Hydrogen peroxide + H+ + Iminoaspartate in the cytoplasm. L-aspartate oxidase (EC 1.4.3.16), encoded by 658089.3.457.peg.
- L-aspartate + FMN → Reduced FMN + H+ + Iminoaspartate in the cytoplasm. L-aspartate oxidase (EC 1.4.3.16), encoded by 658089.3.peg.457.
- ATP + NAD+ → ADP + H+ + NADP+ in the cytoplasm. NAD Kinase (EC 2.7.1.23), encoded by 658089.3.peg.2298.
- dTTP + NAD+ → dTDP + H+ + NADP+ in the cytoplasm. NAD kinase (dTTP) (EC 2.7.1.23), encoded by 658089.3.peg.2298.
- ATP + H+ + NMN → NAD+ + Diphosphate in the cytoplasm. nicotinamide-nucleotide adenylyltransferase (EC 2.7.7.1, 2.7.7.18), encoded by 658089.3.peg.37.
- phosphate + N-Ribosylnicotinamide ⇌ H+ + Nicotinamide + alpha-D-Ribose 1-phosphate in the cytoplasm. Purine-Nucleoside Phosphorylase (EC 2.4.2.-, 2.4.2.1), encoded by 658089.3.peg.2462.
- H2O + Nicotinamide → Nicotinate + Ammonium in the cytoplasm. nicotinamidase (EC 3.5.1.19), encoded by 658089.3.peg.1972.
- H+ + Nicotinate + 5-Phospho-alpha-D-ribose 1-diphosphate → Nicotinate D-ribonucleotide + Diphosphate in the cytoplasm. NAPRTase (EC 2.4.2.11), encoded by 658089.3.peg.2514.
- H+ + Nicotinate + alpha-D-Ribose 1-phosphate ⇌ Nicotinate D-ribonucleoside + phosphate in the cytoplasm. nucleotide phosphatase (EC 2.4.2.1), encoded by 658089.3.peg.2462.

Genes: 658089.3.peg.457, 658089.3.457.peg, 658089.3.peg.2298, 658089.3.2336.peg, 658089.3.peg.2336, 658089.3.peg.2514, 658089.3.peg.37, 658089.3.peg.1972, 658089.3.37.peg, 658089.3.456.peg, 658089.3.peg.2462, 658089.3.458.peg, 658089.3.peg.36

Subsystem: NAD metabolism